Biofilm formation - Pseudomonas aeruginosa - Pseudomonas chlororaphis PCL1606
KEGG pathway pcz02025
Organism: Pseudomonas chlororaphis PCL1606 (Prokaryotes > Bacteria > other Gammaproteobacteria > Pseudomonas)
The steps and any description are KEGG's general ones. This genome's genes are matched to them by orthology.
Only part of this genome's gene assignments is listed here.
Class: Cellular Processes > Cellular community - prokaryotes

Surface colonization and subsequent biofilm formation and development provide numerous advantages to microorganisms. The main key actors relevant in the regulation of biofilm formation by Pseudomonas aeruginosa include cAMP/Vfr signaling, quorum sensing (QS) systems, Gac/Rsm pathway, and c-di-GMP signaling. cAMP/Vfr signaling regulates the transcription of hundreds of genes encoding diverse virulence factors, including the type 2 secretion system and type 3 secretion system and their associated toxins, type IV pili, and flagella. It is demonstrated that the accumulation of cAMP inhibits the attachment phase of biofilm formation. The QS systems are arranged hierarchically with the las system positively regulating both the rhl and PQS systems. These three QS systems are involved in the regulation of virulence factor production, biofilm maturation, and motility phenotypes. GacS/GacA two-component system is promoting the expression of two small regulatory RNAs, RsmY and RsmZ, which sequester the translational repressor RsmA. Titration of RsmA induces the production of sessile and biofilm determinants, whereas free RsmA leads to a planktonic and more virulent lifestyle. c-di-GMP is a ubiquitous bacterial second messenger. Synthesis and degradation of c-di-GMP is facilitated by diguanylate cyclases (DGC) and phosphodiesterases (PDE). High intracellular levels of c-di-GMP evoke the processes leading to the production of biofilm matrix, while a decrease in its level causes an increase in cell motility and transition into the planktonic forms of growth.

Interactions and regulation (reference wiring, genes placed by orthology):
* Key: -> activation, -| inhibition, => induced expression, =| repressed expression, --- binding, -+- dissociation, ..> indirect effect, -/- lost interaction, ... state change.
* the complex of PCL1606_03860 [pilI] + PCL1606_03870 [pilJ] -> PCL1606_03850 [pilH]; PCL1606_03840 [pilG] (phosphorylation)
* PCL1606_19330 [sagS] -> PCL1606_44550 [hptB] (phosphorylation)
* PCL1606_44550 [hptB] -> PCL1606_44560 [hsbR] (phosphorylation)
* PCL1606_43560 [two-component system, sensor histidine kinase] -> PCL1606_44550 [hptB] (phosphorylation)
* 3',5'-Cyclic diGMP -> PCL1606_50730 [alg44]

Genes:
* PCL1606_06620: anthranilate synthase subunit I [K01657; EC 4.1.3.27]
* PCL1606_06640: anthranilate synthase subunit II [K01658; EC 4.1.3.27]
* PCL1606_03840: pilus response regulator PilG [K02657]
* PCL1606_03850: chemotaxis protein CheY [K02658]
* PCL1606_03860: chemotaxis signal transduction protein [K02659]
* PCL1606_03870: chemotaxis protein [K02660]
* PCL1606_55480: ser/threonine protein phosphatase [K03651; EC 3.1.4.53]
* PCL1606_17300: chemotaxis protein CheY [K07678; EC 2.7.13.3]
* PCL1606_06680: transcriptional regulator [K10914]
* PCL1606_46210: cyclic nucleotide-binding protein [K10914]
* PCL1606_58740: crp/Fnr family transcriptional regulator [K10914]
* PCL1606_58950: transcriptional regulator [K10914]
* PCL1606_49670: diguanylate cyclase [K11444; EC 2.7.7.65]
* PCL1606_01220: type VI secretion protein VasK [K11891]
* PCL1606_01200: type VI secretion protein [K11893]
* PCL1606_01140: type VI secretion protein [K11895]
* PCL1606_01090: type VI secretion protein [K11900]
* PCL1606_01080: hypothetical protein [K11901]
* PCL1606_58530: hypothetical protein [K11903]
* PCL1606_01150: ATPase AAA [K11907]
* PCL1606_01800: serine/threonine protein kinase [K11912; EC 2.7.11.1]
* PCL1606_01230: protein phosphatase [K11915; EC 3.1.3.16]
* PCL1606_35600: acyl-homoserine-lactone synthase [K13061; EC 2.3.1.184]
* PCL1606_49680: chemotaxis protein CheY [K13491; EC 3.1.1.61]
* PCL1606_00100: mannose-1-phosphate guanylyltransferase [K16011; EC 2.7.7.13, 5.3.1.8]
* PCL1606_09730: mannose-1-phosphate guanylyltransferase [K16011; EC 2.7.7.13, 5.3.1.8]
* PCL1606_50820: mannose-1-phosphate guanylyltransferase [K16011; EC 2.7.7.13, 5.3.1.8]
* PCL1606_35580: LuxR family transcriptional regulator [K18099]
* PCL1606_50730: hemolysin D [K19291; EC 2.4.1.33]
* PCL1606_19330: histidine kinase [K20973; EC 2.7.13.3]
* PCL1606_43560: sensor histidine kinase [K20974; EC 2.7.13.3]
* PCL1606_44550: sensor histidine kinase [K20976]
* PCL1606_44560: chemotaxis protein CheY [K20977]
* PCL1606_09710: polysaccharide biosynthesis protein [K20987]
* PCL1606_09740: capsular polysaccharide biosynthesis protein [K20997]
* PCL1606_09630: membrane protein [K21004]
* PCL1606_14560: DeoR family transcriptional regulator [K21019; EC 2.7.7.65]
* PCL1606_53470: DeoR family transcriptional regulator [K21021; EC 2.7.7.65]
* PCL1606_32530: membrane protein [K21023; EC 2.7.7.65]
* PCL1606_14260: diguanylate cyclase [K21024; EC 3.1.4.52]
